# Metabolic pathways - Burkholderiales bacterium YL45 (part 4 of 5)
KEGG pathway bbay01100
Organism: Burkholderiales bacterium YL45 (Prokaryotes > Bacteria > Betaproteobacteria > unclassified Burkholderiales)
Projected from a reference pathway through KEGG orthologs, so not all of it need apply to this organism.

## Further reactions
(S)-Lactate <=> (R)-Lactate (R01450, EC 5.1.2.1). Catalysed by lactate racemase: A4V04_07910.
Pyruvate <=> Acetyl-CoA. Pyruvate + CoA + NAD+ <=> Acetyl-CoA + CO2 + NADH + H+ (R00209, EC 1.2.1.104). Catalysed by dihydrolipoyl dehydrogenase: A4V04_02980.
Pyruvate <=> (S)-Lactate. (S)-Lactate + NAD+ <=> Pyruvate + NADH + H+ (R00703, EC 1.1.1.27). Catalysed by L-lactate dehydrogenase: A4V04_10930.
Pyruvate <=> L-Cysteine. L-Cysteine + H2O <=> Hydrogen sulfide + Pyruvate + Ammonia (R00782, EC 4.4.1.13). Catalysed by cysteine-S-conjugate beta-lyase: A4V04_10985; cysteine-S-conjugate beta-lyase: A4V04_03800, A4V04_11505, A4V04_12990.
L-Cystine <=> Thiocysteine. L-Cystine + H2O <=> Pyruvate + Ammonia + Thiocysteine (R02408, EC 4.4.1.13). Catalysed by cysteine-S-conjugate beta-lyase: A4V04_10985; cysteine-S-conjugate beta-lyase: A4V04_03800, A4V04_11505, A4V04_12990.
D-Alanine <=> D-Alanyl-D-alanine. ATP + 2 D-Alanine <=> ADP + Orthophosphate + D-Alanyl-D-alanine (R01150, EC 6.3.2.4). Catalysed by D-alanine-D-alanine ligase: A4V04_11935.
Pyruvate <=> Mercaptopyruvate. Mercaptopyruvate + Thioredoxin <=> Hydrogen sulfide + Pyruvate + Thioredoxin disulfide (R03105, EC 2.8.1.2). Catalysed by thiosulfate/3-mercaptopyruvate sulfurtransferase: A4V04_05335.
L-Cysteine + [Enzyme]-cysteine <=> [Enzyme]-S-sulfanylcysteine. [Enzyme]-cysteine + L-Cysteine <=> [Enzyme]-S-sulfanylcysteine + L-Alanine (R07460, EC 2.8.1.7). Catalysed by cysteine desulfurase: A4V04_13135.
2-Oxoglutarate <=> Succinyl-CoA. 2-Oxoglutarate + CoA + NAD+ <=> Succinyl-CoA + CO2 + NADH + H+ (R08549, EC 1.2.1.105). Catalysed by 2-oxoglutarate dehydrogenase E1 component: A4V04_02970; dihydrolipoyl dehydrogenase: A4V04_02980; 2-oxoglutarate dehydrogenase E2 component (dihydrolipoamide succinyltransferase): A4V04_02975.
5'-S-Methyl-5'-thioinosine <=> S-Methyl-5-thio-D-ribose 1-phosphate. 5'-S-Methyl-5'-thioinosine + Orthophosphate <=> Hypoxanthine + S-Methyl-5-thio-D-ribose 1-phosphate (R09668, EC 2.4.2.44). Catalysed by 5'-methylthioinosine phosphorylase: A4V04_05915.
D-Phenylalanine <=> Phenylpyruvate. D-Phenylalanine + H2O + Quinone <=> Phenylpyruvate + Ammonia + Hydroquinone (R01374, EC 1.4.5.1). Catalysed by D-amino-acid dehydrogenase: A4V04_04270.
2-Phenylacetamide <=> Phenylacetic acid. 2-Phenylacetamide + H2O <=> Phenylacetic acid + Ammonia (R02540, EC 3.5.1.4). Catalysed by amidase: A4V04_08635.
3-Fumarylpyruvate <=> Fumarate + Pyruvate. 3-Fumarylpyruvate + H2O <=> Fumarate + Pyruvate (R01085, EC 3.7.1.20). Catalysed by fumarylpyruvate hydrolase: A4V04_03555.
(S)-4-Hydroxymandelate <=> 4-Hydroxyphenylglyoxylate. (S)-4-Hydroxymandelate + Oxygen <=> 4-Hydroxyphenylglyoxylate + Hydrogen peroxide (R06633, EC 1.1.3.46). Catalysed by 4-hydroxymandelate oxidase: A4V04_09650.
Itaconate <=> Itaconyl-CoA. ATP + Itaconate + CoA <=> ADP + Orthophosphate + Itaconyl-CoA (R02404, EC 6.2.1.5). Catalysed by succinyl-CoA synthetase alpha subunit: A4V04_12335; succinyl-CoA synthetase beta subunit: A4V04_12340.
GTP <=> Guanosine 3'-diphosphate 5'-triphosphate. ATP + GTP <=> AMP + Guanosine 3'-diphosphate 5'-triphosphate (R00429, EC 2.7.6.5). Catalysed by GTP pyrophosphokinase: A4V04_00090; GTP diphosphokinase / guanosine-3',5'-bis(diphosphate) 3'-diphosphatase: A4V04_06955.
Guanosine 3'-diphosphate 5'-triphosphate <=> Guanosine 3',5'-bis(diphosphate). Guanosine 3'-diphosphate 5'-triphosphate + H2O <=> Guanosine 3',5'-bis(diphosphate) + Orthophosphate (R03409, EC 3.6.1.11, 3.6.1.40). Catalysed by exopolyphosphatase / guanosine-5'-triphosphate,3'-diphosphate pyrophosphatase: A4V04_09525.
Guanosine 3',5'-bis(diphosphate) <=> GDP. Guanosine 3',5'-bis(diphosphate) + H2O <=> GDP + Diphosphate (R00336, EC 3.1.7.2). Catalysed by GTP diphosphokinase / guanosine-3',5'-bis(diphosphate) 3'-diphosphatase: A4V04_06955.
Xanthosine 5'-phosphate <=> Xanthosine. Xanthosine 5'-phosphate + H2O <=> Xanthosine + Orthophosphate (R02719, EC 3.1.3.5). Catalysed by 5'/3'-nucleotidase: A4V04_00215.
dGTP <=> dGMP. dGTP + H2O <=> dGMP + Diphosphate (R01855, EC 3.6.1.-). Catalysed by XTP/dITP diphosphohydrolase: A4V04_05660.
dGTP <=> Deoxyguanosine. dGTP + H2O <=> Deoxyguanosine + Triphosphate (R01856, EC 3.1.5.1). Catalysed by dGTPase: A4V04_12690, A4V04_12700.
Deoxyguanosine <=> dGMP. dGMP + H2O <=> Deoxyguanosine + Orthophosphate (R01968, EC 3.1.3.5). Catalysed by 5'/3'-nucleotidase: A4V04_00215.
GTP <=> dGTP. GTP + Formate <=> dGTP + CO2 + H2O (R11633, EC 1.1.98.6). Catalysed by ribonucleoside-triphosphate reductase (formate): A4V04_03315.
Dihydrofolate <=> Folate. Dihydrofolate + NAD+ <=> Folate + NADH + H+ (R02235, EC 1.5.1.3). Catalysed by dihydrofolate reductase: A4V04_04780.
Folate <=> Tetrahydrofolate. Tetrahydrofolate + 2 NAD+ <=> Folate + 2 NADH + 2 H+ (R00937, EC 1.5.1.3). Catalysed by dihydrofolate reductase: A4V04_04780.
Tetrahydrofolate <=> Folinic acid. Folinic acid + L-Glutamate <=> Tetrahydrofolate + N-Formyl-L-glutamate (R03189, EC 2.1.2.5). Catalysed by glutamate formiminotransferase / 5-formyltetrahydrofolate cyclo-ligase: A4V04_09620.
Folinic acid <=> 5,10-Methenyltetrahydrofolate. ATP + Folinic acid + H+ <=> ADP + Orthophosphate + 5,10-Methenyltetrahydrofolate (R02301, EC 6.3.3.2). Catalysed by glutamate formiminotransferase / 5-formyltetrahydrofolate cyclo-ligase: A4V04_09620.
Tetrahydrofolate <=> 10-Formyltetrahydrofolate. L-Methionyl-tRNA + 10-Formyltetrahydrofolate <=> Tetrahydrofolate + N-Formylmethionyl-tRNA (R03940, EC 2.1.2.9). Catalysed by methionyl-tRNA formyltransferase: A4V04_09935.
Tetrahydrofolate <=> 5,10-Methenyltetrahydrofolate. 5'-Phosphoribosylglycinamide + 5,10-Methenyltetrahydrofolate + H2O <=> 5'-Phosphoribosyl-N-formylglycinamide + Tetrahydrofolate (R04326, EC 2.1.2.2). Catalysed by phosphoribosylglycinamide formyltransferase 1: A4V04_00830.
Folate <=> Tetrahydrofolate. Tetrahydrofolate + 2 NADP+ <=> Folate + 2 NADPH + 2 H+ (R00940, EC 1.5.1.3). Catalysed by dihydrofolate reductase: A4V04_04780.
Dihydrofolate <=> Folate. Dihydrofolate + NADP+ <=> Folate + NADPH + H+ (R02236, EC 1.5.1.3). Catalysed by dihydrofolate reductase: A4V04_04780.
Hydrogen sulfide <=> Thiosulfate. Thiosulfate + Menaquinol <=> Sulfite + Hydrogen sulfide + Menaquinone (R10149, EC 1.8.5.5). Catalysed by thiosulfate reductase / polysulfide reductase chain A: A4V04_07945.
Thiosulfate <=> Sulfite. Thiosulfate + Cyanide ion <=> Sulfite + Thiocyanate (R01931, EC 2.8.1.1). Catalysed by thiosulfate/3-mercaptopyruvate sulfurtransferase: A4V04_05335; thiosulfate sulfurtransferase: A4V04_03020.
P1,P4-Bis(5'-adenosyl)tetraphosphate <=> ADP. P1,P4-Bis(5'-adenosyl)tetraphosphate + H2O <=> 2 ADP (R00125, EC 3.6.1.41). Catalysed by bis(5'-nucleosyl)-tetraphosphatase (symmetrical): A4V04_08670.
Adenosine <=> Adenine. Adenosine + Orthophosphate <=> Adenine + alpha-D-Ribose 1-phosphate (R01561, EC 2.4.2.1). Catalysed by purine-nucleoside/S-methyl-5'-thioadenosine phosphorylase / adenosine deaminase: A4V04_03010.
dADP <=> dAMP. ATP + dAMP <=> ADP + dADP (R01547, EC 2.7.4.3). Catalysed by adenylate kinase: A4V04_00755.
dAMP <=> Deoxyadenosine. dAMP + H2O <=> Deoxyadenosine + Orthophosphate (R02088, EC 3.1.3.5). Catalysed by 5'/3'-nucleotidase: A4V04_00215.
ATP <=> dATP. ATP + Formate <=> dATP + CO2 + H2O (R11634, EC 1.1.98.6). Catalysed by ribonucleoside-triphosphate reductase (formate): A4V04_03315.
Dimethyl sulfide <=> Dimethyl sulfoxide. Dimethyl sulfide + Menaquinone + H2O <=> Dimethyl sulfoxide + Menaquinol (R09501, EC 1.8.5.3). Catalysed by anaerobic dimethyl sulfoxide reductase subunit A: A4V04_04000.
IMP <=> GMP. IMP + Ammonia + NADP+ <=> GMP + NADPH + H+ (R01134, EC 1.7.1.7). Catalysed by GMP reductase: A4V04_11435.
Dimethylallyl diphosphate <=> tRNA containing 6-isopentenyladenosine. Dimethylallyl diphosphate + tRNA adenine <=> Diphosphate + tRNA containing 6-isopentenyladenosine (R01122, EC 2.5.1.75). Catalysed by tRNA dimethylallyltransferase: A4V04_07560.
2-Oxobutanoate <=> Propanoyl-CoA. 2 Oxidized ferredoxin + 2-Oxobutanoate + CoA <=> 2 Reduced ferredoxin + Propanoyl-CoA + CO2 + 2 H+ (R01199, EC 1.2.7.1). Catalysed by pyruvate ferredoxin oxidoreductase alpha subunit: porA; pyruvate ferredoxin oxidoreductase beta subunit: A4V04_03705; pyruvate ferredoxin oxidoreductase gamma subunit: A4V04_03715.
D-Fructose 1-phosphate <=> Glycerone phosphate. D-Fructose 1-phosphate <=> Glycerone phosphate + D-Glyceraldehyde (R02568, EC 4.1.2.13). Catalysed by fructose-bisphosphate aldolase, class II: A4V04_00980.
D-Mannose <=> D-Mannose 6-phosphate. Protein N(pi)-phospho-L-histidine + D-Mannose <=> Protein histidine + D-Mannose 6-phosphate (R02630, EC 2.7.1.191). Catalysed by mannose PTS system EIIA component: A4V04_09890.
CMP <=> Cytidine. CMP + H2O <=> Cytidine + Orthophosphate (R00511, EC 3.1.3.5). Catalysed by 5'/3'-nucleotidase: A4V04_00215.
Uracil <=> Cytosine. Cytosine + H2O <=> Uracil + Ammonia (R00974, EC 3.5.4.1). Catalysed by cytosine/creatinine deaminase: A4V04_06110.
CDP <=> CMP. ATP + CMP <=> ADP + CDP (R00512, EC 2.7.4.25). Catalysed by CMP/dCMP kinase: A4V04_01500.
dUDP <=> dUMP. ATP + dUMP <=> ADP + dUDP (R02098, EC 2.7.4.9). Catalysed by dTMP kinase: A4V04_05160.
dUMP <=> dCMP. dCMP + H2O <=> dUMP + Ammonia (R01663, EC 3.5.4.12). Catalysed by dCMP deaminase: A4V04_04420.
dUTP <=> UTP. UTP + Formate <=> dUTP + CO2 + H2O (R11635, EC 1.1.98.6). Catalysed by ribonucleoside-triphosphate reductase (formate): A4V04_03315.
CTP <=> dCTP. CTP + Formate <=> dCTP + CO2 + H2O (R11636, EC 1.1.98.6). Catalysed by ribonucleoside-triphosphate reductase (formate): A4V04_03315.
L-Serine <=> Dehydroalanine. L-Serine <=> Dehydroalanine + H2O (R00590, EC 4.3.1.17). Catalysed by L-serine dehydratase: A4V04_05005.
L-Serine <=> 5,10-Methylenetetrahydromethanopterin. L-Serine + 5,6,7,8-Tetrahydromethanopterin <=> 5,10-Methylenetetrahydromethanopterin + Glycine + H2O (R09099, EC 2.1.2.1). Catalysed by glycine hydroxymethyltransferase: glyA.
N-Acetyl-D-glucosamine <=> N-Acetyl-alpha-D-glucosamine 1-phosphate. N-Acetyl-D-glucosamine + ATP <=> N-Acetyl-alpha-D-glucosamine 1-phosphate + ADP (R08968, EC 2.7.1.162, 2.7.1.-). Catalysed by N-acetylmuramate 1-kinase: A4V04_08595.
Chitobiose <=> N-Acetyl-D-glucosamine. Chitobiose + H2O <=> 2 N-Acetyl-D-glucosamine (R00022, EC 3.2.1.52). Catalysed by beta-N-acetylhexosaminidase: A4V04_02925.
Uroporphyrinogen I <=> Coproporphyrinogen I. Uroporphyrinogen I <=> Coproporphyrinogen I + 4 CO2 (R04972, EC 4.1.1.37). Catalysed by uroporphyrinogen decarboxylase: A4V04_10640.
Hydroxyproline <=> L-1-Pyrroline-3-hydroxy-5-carboxylate. Hydroxyproline + NAD+ <=> L-1-Pyrroline-3-hydroxy-5-carboxylate + NADH + H+ (R03291, EC 1.5.1.2). Catalysed by pyrroline-5-carboxylate reductase: A4V04_04580.
Hydroxyproline <=> L-1-Pyrroline-3-hydroxy-5-carboxylate. Hydroxyproline + NADP+ <=> L-1-Pyrroline-3-hydroxy-5-carboxylate + NADPH + H+ (R03293, EC 1.5.1.2). Catalysed by pyrroline-5-carboxylate reductase: A4V04_04580.
alpha-D-Ribose 1-phosphate <=> D-Ribose 5-phosphate (R01057, EC 5.4.2.2). Catalysed by phosphomannomutase / phosphoglucomutase: A4V04_08715.
UMP <=> Uridine. UMP + H2O <=> Uridine + Orthophosphate (R00963, EC 3.1.3.5). Catalysed by 5'/3'-nucleotidase: A4V04_00215.
UMP <=> Uracil. UMP + Diphosphate <=> Uracil + 5-Phospho-alpha-D-ribose 1-diphosphate (R00966, EC 2.4.2.9). Catalysed by uracil phosphoribosyltransferase: A4V04_07760.
Riboflavin <=> FMN. FMN + H2O <=> Riboflavin + Orthophosphate (R00548, EC 3.1.3.2). Catalysed by 4-phytase / acid phosphatase: A4V04_07650.
Thiamin diphosphate <=> Thiamin monophosphate. Thiamin diphosphate + H2O <=> Thiamin monophosphate + Orthophosphate (R00615, EC 3.6.1.-). Catalysed by ribosome biogenesis GTPase / thiamine phosphate phosphatase: A4V04_03640.
Thiamin diphosphate <=> Thiamin triphosphate. Thiamin diphosphate + ADP <=> Thiamin triphosphate + AMP (R11319, EC 2.7.4.3). Catalysed by adenylate kinase: A4V04_00755.
Inositol 1-phosphate <=> myo-Inositol. Inositol 1-phosphate + H2O <=> myo-Inositol + Orthophosphate (R01185, EC 3.1.3.25). Catalysed by myo-inositol-1(or 4)-monophosphatase: A4V04_03285.
2-Polyprenyl-6-methoxy-1,4-benzoquinone <=> 2-Polyprenyl-3-methyl-6-methoxy-1,4-benzoquinone. 2-Polyprenyl-6-methoxy-1,4-benzoquinone + S-Adenosyl-L-methionine <=> 2-Polyprenyl-3-methyl-6-methoxy-1,4-benzoquinone + S-Adenosyl-L-homocysteine (R08774). Catalysed by demethylmenaquinone methyltransferase / 2-methoxy-6-polyprenyl-1,4-benzoquinol methylase: A4V04_10695.
Links Ubiquinol and Ubiquinone. 2 Ubiquinol + Oxygen + 4 H+ <=> 2 Ubiquinone + 2 H2O + 4 H+ (R11325, EC 7.1.1.7). Catalysed by cytochrome bd ubiquinol oxidase subunit I: A4V04_10835; cytochrome bd ubiquinol oxidase subunit II: A4V04_10830.
meso-2,6-Diaminoheptanedioate <=> UDP-N-acetylmuramoyl-L-alanyl-gamma-D-glutamyl-meso-2,6-diaminopimelate. ATP + UDP-N-acetylmuramoyl-L-alanyl-D-glutamate + meso-2,6-Diaminoheptanedioate <=> ADP + Orthophosphate + UDP-N-acetylmuramoyl-L-alanyl-gamma-D-glutamyl-meso-2,6-diaminopimelate (R02788, EC 6.3.2.13). Catalysed by UDP-N-acetylmuramoyl-L-alanyl-D-glutamate--2,6-diaminopimelate ligase: A4V04_11970.
UDP-N-acetylmuramoyl-L-alanyl-gamma-D-glutamyl-meso-2,6-diaminopimelate <=> UDP-N-acetylmuramoyl-L-alanyl-D-glutamyl-6-carboxy-L-lysyl-D-alanyl-D-alanine. ATP + UDP-N-acetylmuramoyl-L-alanyl-gamma-D-glutamyl-meso-2,6-diaminopimelate + D-Alanyl-D-alanine <=> ADP + Orthophosphate + UDP-N-acetylmuramoyl-L-alanyl-D-glutamyl-6-carboxy-L-lysyl-D-alanyl-D-alanine (R04617, EC 6.3.2.10). Catalysed by UDP-N-acetylmuramoyl-tripeptide--D-alanyl-D-alanine ligase: A4V04_11965.
UDP-N-acetylmuramoyl-L-alanyl-D-glutamyl-6-carboxy-L-lysyl-D-alanyl-D-alanine <=> Undecaprenyl-diphospho-N-acetylmuramoyl-L-alanyl-D-glutamyl-meso-2,6-diaminopimeloyl-D-alanyl-D-alanine. UDP-N-acetylmuramoyl-L-alanyl-D-glutamyl-6-carboxy-L-lysyl-D-alanyl-D-alanine + di-trans,poly-cis-Undecaprenyl phosphate <=> UMP + Undecaprenyl-diphospho-N-acetylmuramoyl-L-alanyl-D-glutamyl-meso-2,6-diaminopimeloyl-D-alanyl-D-alanine (R05630, EC 2.7.8.13). Catalysed by phospho-N-acetylmuramoyl-pentapeptide-transferase: A4V04_11960.
Undecaprenyl-diphospho-N-acetylmuramoyl-L-alanyl-D-glutamyl-meso-2,6-diaminopimeloyl-D-alanyl-D-alanine <=> Undecaprenyl-diphospho-N-acetylmuramoyl-(N-acetylglucosamine)-L-alanyl-D-glutamyl-meso-2,6-diaminopimeloyl-D-alanyl-D-alanine. Undecaprenyl-diphospho-N-acetylmuramoyl-L-alanyl-D-glutamyl-meso-2,6-diaminopimeloyl-D-alanyl-D-alanine + UDP-N-acetyl-alpha-D-glucosamine <=> Undecaprenyl-diphospho-N-acetylmuramoyl-(N-acetylglucosamine)-L-alanyl-D-glutamyl-meso-2,6-diaminopimeloyl-D-alanyl-D-alanine + UDP (R05032, EC 2.4.1.227). Catalysed by UDP-N-acetylglucosamine--N-acetylmuramyl-(pentapeptide) pyrophosphoryl-undecaprenol N-acetylglucosamine transferase: A4V04_11945.
UDP-glucose <=> Cellulose. UDP-glucose + Cellulose <=> UDP + Cellulose (R02889, EC 2.4.1.12). Catalysed by cellulose synthase (UDP-forming): bcsA (A4V04_12570).
(Indol-3-yl)acetamide <=> Indole-3-acetate. (Indol-3-yl)acetamide + H2O <=> Indole-3-acetate + Ammonia (R03096, EC 3.5.1.4). Catalysed by amidase: A4V04_08635.
Formylanthranilate <=> Anthranilate. Formylanthranilate + H2O <=> Formate + Anthranilate (R00988, EC 3.5.1.9). Catalysed by arylformamidase: A4V04_01020.
Nicotinate D-ribonucleotide <=> Nicotinate. Nicotinate D-ribonucleotide + Diphosphate + ADP + Orthophosphate <=> Nicotinate + 5-Phospho-alpha-D-ribose 1-diphosphate + ATP + H2O + H+ (R01724, EC 6.3.4.21). Catalysed by nicotinate phosphoribosyltransferase: A4V04_03160.
Nicotinate <=> Nicotinamide. Nicotinamide + H2O <=> Nicotinate + Ammonia (R01268, EC 3.5.1.19). Catalysed by nicotinamidase/pyrazinamidase: A4V04_12305.
Nicotinate D-ribonucleotide <=> Nicotinate D-ribonucleoside. Nicotinate D-ribonucleotide + H2O <=> Nicotinate D-ribonucleoside + Orthophosphate (R03346, EC 3.1.3.5). Catalysed by 5'/3'-nucleotidase: A4V04_00215.
NAD+ <=> NADP+. ATP + NAD+ <=> ADP + NADP+ (R00104, EC 2.7.1.23). Catalysed by NAD+ kinase: ppnK (A4V04_01175).
dGDP <=> dGMP. ATP + dGMP <=> ADP + dGDP (R02090, EC 2.7.4.8). Catalysed by guanylate kinase: A4V04_06945.
dCDP <=> dCMP. ATP + dCMP <=> ADP + dCDP (R01665, EC 2.7.4.25). Catalysed by CMP/dCMP kinase: A4V04_01500.
L-Alanine <=> D-Alanine (R00401, EC 5.1.1.1). Catalysed by alanine racemase: A4V04_03205.
Formate <=> CO2. Formate + NAD+ <=> H+ + CO2 + NADH (R00519, EC 1.17.1.9). Catalysed by formate dehydrogenase major subunit: A4V04_04430, A4V04_12070; formate dehydrogenase iron-sulfur subunit: A4V04_04435, A4V04_12075; formate dehydrogenase subunit gamma: A4V04_04440, A4V04_09045.
4-Guanidinobutanamide <=> 4-Guanidinobutanoate. 4-Guanidinobutanamide + H2O <=> 4-Guanidinobutanoate + Ammonia (R03180, EC 3.5.1.4). Catalysed by amidase: A4V04_08635.
Indole <=> L-Tryptophan. L-Serine + Indole <=> L-Tryptophan + H2O (R00674, EC 4.2.1.20). Catalysed by tryptophan synthase alpha chain: A4V04_07265; tryptophan synthase beta chain: A4V04_07270.
Pyridoxamine phosphate <=> Pyridoxamine. ATP + Pyridoxamine <=> ADP + Pyridoxamine phosphate (R02493, EC 2.7.1.35). Catalysed by pyridoxine kinase: A4V04_08010.
O-Phospho-L-serine <=> L-Cysteine. O-Phospho-L-serine + Hydrogen sulfide <=> L-Cysteine + Orthophosphate (R07274, EC 2.5.1.47). Catalysed by cysteine synthase: A4V04_03915.
Thiamine <=> 5-(2-Hydroxyethyl)-4-methylthiazole + 4-Amino-5-hydroxymethyl-2-methylpyrimidine. Thiamine + H2O <=> 4-Amino-5-hydroxymethyl-2-methylpyrimidine + 5-(2-Hydroxyethyl)-4-methylthiazole + H+ (R02133, EC 3.5.99.2). Catalysed by thiaminase (transcriptional activator TenA): A4V04_02255, A4V04_05570.
4-Amino-5-aminomethyl-2-methylpyrimidine <=> 4-Amino-5-hydroxymethyl-2-methylpyrimidine. 4-Amino-5-aminomethyl-2-methylpyrimidine + H2O <=> 4-Amino-5-hydroxymethyl-2-methylpyrimidine + Ammonia (R09993, EC 3.5.99.2). Catalysed by thiaminase (transcriptional activator TenA): A4V04_02255, A4V04_05570.
Androstenedione <=> Androsta-1,4-diene-3,17-dione. Androstenedione + Acceptor <=> Androsta-1,4-diene-3,17-dione + Reduced acceptor (R09884, EC 1.3.99.4). Catalysed by 3-oxosteroid 1-dehydrogenase: A4V04_02290.
Thymidine <=> dTMP. dTMP + H2O <=> Thymidine + Orthophosphate (R01569, EC 3.1.3.5). Catalysed by 5'/3'-nucleotidase: A4V04_00215.
Biotin <=> Biotinyl-5'-AMP. ATP + Biotin <=> Diphosphate + Biotinyl-5'-AMP (R01074, EC 6.3.4.15). Catalysed by BirA family transcriptional regulator, biotin operon repressor / biotin---[acetyl-CoA-carboxylase] ligase: A4V04_10335.
Biotinyl-5'-AMP <=> Holo-[carboxylase]. Biotinyl-5'-AMP + Apo-[carboxylase] <=> AMP + Holo-[carboxylase] (R05145, EC 6.3.4.15). Catalysed by BirA family transcriptional regulator, biotin operon repressor / biotin---[acetyl-CoA-carboxylase] ligase: A4V04_10335.
HCO3- <=> CO2. HCO3- + H+ <=> CO2 + H2O (R10092, EC 4.2.1.1). Catalysed by carbonic anhydrase: A4V04_09795.
Tetrahydrobiopterin <=> 7,8-Dihydrobiopterin. Tetrahydrobiopterin + NADP+ <=> 7,8-Dihydrobiopterin + NADPH + H+ (R11765, EC 1.5.1.3). Catalysed by dihydrofolate reductase: A4V04_04780.
Trimethylamine <=> Trimethylamine N-oxide. Trimethylamine + 2 Ferricytochrome c + H2O <=> Trimethylamine N-oxide + 2 Ferrocytochrome c + 2 H+ (R02560, EC 1.7.2.3). Catalysed by trimethylamine-N-oxide reductase (cytochrome c): A4V04_09250.
Molybdoenzyme molybdenum cofactor <=> Guanylyl molybdenum cofactor. Molybdoenzyme molybdenum cofactor + GTP <=> Guanylyl molybdenum cofactor + Diphosphate (R11581, EC 2.7.7.77). Catalysed by molybdenum cofactor guanylyltransferase: A4V04_06085.
Acrylic acid <=> Propanoate (R13556, EC 1.3.-.-). Catalysed by acrylate reductase flavoprotein subunit: A4V04_09550, A4V04_10515; acrylate reductase cytochrome subunit: A4V04_10520.
Propanoate <=> Propanoyl-CoA. ATP + Propanoate + CoA <=> ADP + Orthophosphate + Propanoyl-CoA (R00920, EC 6.2.1.13). Catalysed by acetate---CoA ligase (ADP-forming): A4V04_03720.
myo-Inositol 4-phosphate <=> myo-Inositol. myo-Inositol 4-phosphate + H2O <=> myo-Inositol + Orthophosphate (R01186, EC 3.1.3.25). Catalysed by myo-inositol-1(or 4)-monophosphatase: A4V04_03285.
5-Hydroxy-N-formylkynurenine <=> 5-Hydroxykynurenine. 5-Hydroxy-N-formylkynurenine + H2O <=> 5-Hydroxykynurenine + Formate (R04911, EC 3.5.1.9). Catalysed by arylformamidase: A4V04_01020.
Creatinine <=> N-Methylhydantoin. Creatinine + H2O <=> N-Methylhydantoin + Ammonia (R02922, EC 3.5.4.21). Catalysed by cytosine/creatinine deaminase: A4V04_06110.
UDP-L-arabinose <=> UDP-L-arabinofuranose (R09009, EC 5.4.99.9). Catalysed by UDP-galactopyranose mutase: A4V04_01950.
sn-Glycerol 3-phosphate <=> Glycerone phosphate. sn-Glycerol 3-phosphate + NAD+ <=> Glycerone phosphate + NADH + H+ (R00842, EC 1.1.1.94). Catalysed by glycerol-3-phosphate dehydrogenase (NAD(P)+): A4V04_03765.
sn-Glycerol 3-phosphate <=> Glycerone phosphate. sn-Glycerol 3-phosphate + NADP+ <=> Glycerone phosphate + NADPH + H+ (R00844, EC 1.1.1.94). Catalysed by glycerol-3-phosphate dehydrogenase (NAD(P)+): A4V04_03765.
sn-Glycerol 3-phosphate <=> Glycerone phosphate. sn-Glycerol 3-phosphate + FAD <=> Glycerone phosphate + FADH2 (R00848, EC 1.1.5.3). Catalysed by glycerol-3-phosphate dehydrogenase: A4V04_08275.
1,2-Diacyl-sn-glycerol <=> Phosphatidate. ATP + 1,2-Diacyl-sn-glycerol <=> ADP + Phosphatidate (R02240, EC 2.7.1.107). Catalysed by diacylglycerol kinase (ATP): A4V04_00985.
Phytic acid <=> Inositol 1,2,3,5,6-pentakisphosphate. Phytic acid + H2O <=> Inositol 1,2,3,5,6-pentakisphosphate + Orthophosphate (R03372, EC 3.1.3.26). Catalysed by 4-phytase / acid phosphatase: A4V04_07650.
CDP-diacylglycerol <=> Phosphatidylglycerophosphate. CDP-diacylglycerol + sn-Glycerol 3-phosphate <=> CMP + Phosphatidylglycerophosphate (R01801, EC 2.7.8.5). Catalysed by CDP-diacylglycerol---glycerol-3-phosphate 3-phosphatidyltransferase: A4V04_03355.
Phosphatidylglycerophosphate <=> Phosphatidylglycerol. Phosphatidylglycerophosphate + H2O <=> Phosphatidylglycerol + Orthophosphate (R02029, EC 3.1.3.27). Catalysed by phosphatidylglycerophosphatase A: A4V04_12190.
D-Glucose 6-phosphate <=> D-Fructose 6-phosphate (R00771, EC 5.3.1.9). Catalysed by glucose-6-phosphate isomerase: A4V04_08710.
Cys-Gly <=> Glycine + L-Cysteine. Cys-Gly + H2O <=> L-Cysteine + Glycine (R00899, EC 3.4.11.1, 3.4.11.2). Catalysed by leucyl aminopeptidase: A4V04_04685; aminopeptidase N: A4V04_07745.
R-S-Cysteinylglycine <=> S-Substituted L-cysteine. R-S-Cysteinylglycine + H2O <=> S-Substituted L-cysteine + Glycine (R04951, EC 3.4.11.1, 3.4.11.2). Catalysed by leucyl aminopeptidase: A4V04_04685; aminopeptidase N: A4V04_07745.
Nitroalkane <=> Nitrite. Ethylnitronate + Oxygen + Reduced FMN <=> Acetaldehyde + Nitrite + FMN + H2O (R00025, EC 1.13.12.16). Catalysed by nitronate monooxygenase: A4V04_04095, A4V04_12310.
L-Asparagine <=> L-Aspartate. L-Asparagine + H2O <=> L-Aspartate + Ammonia (R00485, EC 3.5.1.1). Catalysed by L-asparaginase: A4V04_03435, A4V04_04330, A4V04_04630, A4V04_07610, A4V04_10135, A4V04_11415; L-asparaginase / beta-aspartyl-peptidase: A4V04_05555.
ITP <=> IMP. ITP + H2O <=> IMP + Diphosphate (R00720, EC 3.6.1.66). Catalysed by XTP/dITP diphosphohydrolase: A4V04_05660.
ITP <=> IDP. ATP + IDP <=> ADP + ITP (R00722, EC 2.7.4.6). Catalysed by nucleoside-diphosphate kinase: A4V04_00245.
ADP-ribose <=> D-Ribose 5-phosphate. ADP-ribose + H2O <=> AMP + D-Ribose 5-phosphate (R01054, EC 3.6.1.13, 3.6.1.-). Catalysed by ADP-ribose diphosphatase: A4V04_05140.
Acyl-[acyl-carrier protein] <=> trans-2,3-Dehydroacyl-[acyl-carrier protein]. Acyl-[acyl-carrier protein] + NADP+ <=> trans-2,3-Dehydroacyl-[acyl-carrier protein] + NADPH + H+ (R01404, EC 1.3.1.10). Catalysed by enoyl-[acyl-carrier protein] reductase I: A4V04_01190, A4V04_04825.
5-Methylcytosine <=> Thymine. 5-Methylcytosine + H2O <=> Thymine + Ammonia (R01411, EC 3.5.4.1). Catalysed by cytosine/creatinine deaminase: A4V04_06110.
Deoxycytidine <=> dCMP. dCMP + H2O <=> Deoxycytidine + Orthophosphate (R01664, EC 3.1.3.5). Catalysed by 5'/3'-nucleotidase: A4V04_00215.
Nicotinamide-beta-riboside <=> Nicotinamide D-ribonucleotide. Nicotinamide D-ribonucleotide + H2O <=> Nicotinamide-beta-riboside + Orthophosphate (R02323, EC 3.1.3.5). Catalysed by 5'/3'-nucleotidase: A4V04_00215.
Nicotinamide D-ribonucleotide <=> NAD+. ATP + Nicotinamide D-ribonucleotide <=> Diphosphate + NAD+ (R00137, EC 2.7.7.18). Catalysed by nicotinate-nucleotide adenylyltransferase: A4V04_07930.
Nicotinamide D-ribonucleotide <=> Nicotinate D-ribonucleotide. Nicotinamide D-ribonucleotide + H2O <=> Nicotinate D-ribonucleotide + Ammonia (R02322, EC 3.5.1.42). Catalysed by nicotinamide-nucleotide amidase: A4V04_12185.
Deoxyuridine <=> dUMP. dUMP + H2O <=> Deoxyuridine + Orthophosphate (R02102, EC 3.1.3.5). Catalysed by 5'/3'-nucleotidase: A4V04_00215.
beta-D-Fructose 6-phosphate <=> alpha-D-Glucose 6-phosphate. alpha-D-Glucose 6-phosphate <=> beta-D-Fructose 6-phosphate (R02740, EC 5.3.1.9). Catalysed by glucose-6-phosphate isomerase: A4V04_08710.
3-Oxoacyl-[acyl-carrier protein] <=> (3R)-3-Hydroxyacyl-[acyl-carrier protein]. (3R)-3-Hydroxyacyl-[acyl-carrier protein] + NADP+ <=> 3-Oxoacyl-[acyl-carrier protein] + NADPH + H+ (R02767, EC 1.1.1.100). Catalysed by 3-oxoacyl-[acyl-carrier protein] reductase: fabG.
(3R)-3-Hydroxyacyl-[acyl-carrier protein] <=> trans-2,3-Dehydroacyl-[acyl-carrier protein]. (3R)-3-Hydroxyacyl-[acyl-carrier protein] <=> trans-2,3-Dehydroacyl-[acyl-carrier protein] + H2O (R10208, EC 4.2.1.59). Catalysed by 3-hydroxyacyl-[acyl-carrier-protein] dehydratase: A4V04_05830.
UDP-N-acetylmuramoyl-L-alanine <=> UDP-N-acetylmuramoyl-L-alanyl-D-glutamate. ATP + UDP-N-acetylmuramoyl-L-alanine + D-Glutamate <=> ADP + Orthophosphate + UDP-N-acetylmuramoyl-L-alanyl-D-glutamate (R02783, EC 6.3.2.9). Catalysed by UDP-N-acetylmuramoylalanine--D-glutamate ligase: A4V04_11955.
UDP-N-acetylmuramoyl-L-alanyl-gamma-D-glutamyl-L-lysine <=> UDPMurNAc(oyl-L-Ala-D-gamma-Glu-L-Lys-D-Ala-D-Ala). ATP + UDP-N-acetylmuramoyl-L-alanyl-gamma-D-glutamyl-L-lysine + D-Alanyl-D-alanine <=> ADP + Orthophosphate + UDPMurNAc(oyl-L-Ala-D-gamma-Glu-L-Lys-D-Ala-D-Ala) (R04573, EC 6.3.2.10). Catalysed by UDP-N-acetylmuramoyl-tripeptide--D-alanyl-D-alanine ligase: A4V04_11965.
UDPMurNAc(oyl-L-Ala-D-gamma-Glu-L-Lys-D-Ala-D-Ala) <=> MurAc(oyl-L-Ala-D-gamma-Glu-L-Lys-D-Ala-D-Ala)-diphospho-undecaprenol. UDPMurNAc(oyl-L-Ala-D-gamma-Glu-L-Lys-D-Ala-D-Ala) + di-trans,poly-cis-Undecaprenyl phosphate <=> UMP + MurAc(oyl-L-Ala-D-gamma-Glu-L-Lys-D-Ala-D-Ala)-diphospho-undecaprenol (R05629, EC 2.7.8.13). Catalysed by phospho-N-acetylmuramoyl-pentapeptide-transferase: A4V04_11960.
MurAc(oyl-L-Ala-D-gamma-Glu-L-Lys-D-Ala-D-Ala)-diphospho-undecaprenol <=> Undecaprenyl-diphospho-N-acetylmuramoyl-(N-acetylglucosamine)-L-alanyl-gamma-D-glutamyl-L-lysyl-D-alanyl-D-alanine. MurAc(oyl-L-Ala-D-gamma-Glu-L-Lys-D-Ala-D-Ala)-diphospho-undecaprenol + UDP-N-acetyl-alpha-D-glucosamine <=> Undecaprenyl-diphospho-N-acetylmuramoyl-(N-acetylglucosamine)-L-alanyl-gamma-D-glutamyl-L-lysyl-D-alanyl-D-alanine + UDP (R05662, EC 2.4.1.227). Catalysed by UDP-N-acetylglucosamine--N-acetylmuramyl-(pentapeptide) pyrophosphoryl-undecaprenol N-acetylglucosamine transferase: A4V04_11945.
XTP <=> Xanthosine 5'-phosphate. XTP + H2O <=> Xanthosine 5'-phosphate + Diphosphate (R02720, EC 3.6.1.66). Catalysed by XTP/dITP diphosphohydrolase: A4V04_05660.
Pantetheine <=> Pantetheine 4'-phosphate. ATP + Pantetheine <=> ADP + Pantetheine 4'-phosphate (R02971, EC 2.7.1.33). Catalysed by type III pantothenate kinase: A4V04_10330.
3-Mercaptolactate <=> Mercaptopyruvate. 3-Mercaptolactate + NAD+ <=> Mercaptopyruvate + NADH + H+ (R03104, EC 1.1.1.27). Catalysed by L-lactate dehydrogenase: A4V04_10930.
UDP-N-acetylmuramoyl-L-alanine <=> UDP-N-acetylmuramate. ATP + UDP-N-acetylmuramate + L-Alanine <=> ADP + Orthophosphate + UDP-N-acetylmuramoyl-L-alanine (R03193, EC 6.3.2.8). Catalysed by UDP-N-acetylmuramate--alanine ligase: A4V04_11940.
2-Carboxy-2,5-dihydro-5-oxofuran-2-acetate <=> 3-Carboxy-cis,cis-muconate (R03307, EC 5.5.1.2). Catalysed by 3-carboxy-cis,cis-muconate cycloisomerase: A4V04_02270.
2-Carboxy-2,5-dihydro-5-oxofuran-2-acetate <=> 2-Oxo-2,3-dihydrofuran-5-acetate. 2-Carboxy-2,5-dihydro-5-oxofuran-2-acetate <=> 2-Oxo-2,3-dihydrofuran-5-acetate + CO2 (R03470, EC 4.1.1.44). Catalysed by 4-carboxymuconolactone decarboxylase: A4V04_09405, A4V04_09420.
3'-AMP <=> Adenosine. 3'-AMP + H2O <=> Adenosine + Orthophosphate (R01562, EC 3.1.3.6). Catalysed by 5'/3'-nucleotidase: A4V04_00215.
3'-UMP <=> Uridine. 3'-UMP + H2O <=> Uridine + Orthophosphate (R01877, EC 3.1.3.6). Catalysed by 5'/3'-nucleotidase: A4V04_00215.
Carbamate <=> Carbamoyl phosphate. ATP + Carbamate <=> ADP + Carbamoyl phosphate (R01395, EC 6.3.5.5). Catalysed by carbamoyl-phosphate synthase large subunit: carB; carbamoyl-phosphate synthase small subunit: A4V04_06935.
Glutaminyl-tRNA <=> L-Glutamine. ATP + L-Glutamine + tRNA(Gln) <=> AMP + Diphosphate + Glutaminyl-tRNA (R03652, EC 6.1.1.18). Catalysed by glutaminyl-tRNA synthetase: A4V04_00710.
Glutaminyl-tRNA <=> L-Glutamyl-tRNA(Gln). Glutaminyl-tRNA + L-Glutamate + Orthophosphate + ADP <=> L-Glutamyl-tRNA(Gln) + L-Glutamine + ATP + H2O (R03905, EC 6.3.5.7). Catalysed by aspartyl-tRNA(Asn)/glutamyl-tRNA(Gln) amidotransferase subunit A: A4V04_09775; aspartyl-tRNA(Asn)/glutamyl-tRNA(Gln) amidotransferase subunit B: A4V04_09780; aspartyl-tRNA(Asn)/glutamyl-tRNA(Gln) amidotransferase subunit C: A4V04_09770.
3'-CMP <=> Cytidine. 3'-CMP + H2O <=> Cytidine + Orthophosphate (R02370, EC 3.1.3.6). Catalysed by 5'/3'-nucleotidase: A4V04_00215.
L-Selenocystathionine <=> Selenohomocysteine. L-Selenocystathionine + H2O <=> Selenohomocysteine + Ammonia + Pyruvate (R04941, EC 4.4.1.13). Catalysed by cysteine-S-conjugate beta-lyase: A4V04_10985; cysteine-S-conjugate beta-lyase: A4V04_03800, A4V04_11505, A4V04_12990.
L-Selenomethionine <=> Selenomethionyl-tRNA(Met). ATP + L-Selenomethionine + tRNA(Met) <=> AMP + Diphosphate + Selenomethionyl-tRNA(Met) (R04773, EC 6.1.1.10). Catalysed by methionyl-tRNA synthetase: A4V04_08545.
Guanosine 3'-phosphate <=> Guanosine. Guanosine 3'-phosphate + H2O <=> Guanosine + Orthophosphate (R02148, EC 3.1.3.6). Catalysed by 5'/3'-nucleotidase: A4V04_00215.
L-Allothreonine <=> Glycine. L-Allothreonine <=> Glycine + Acetaldehyde (R06171, EC 4.1.2.48). Catalysed by threonine aldolase: A4V04_01620, A4V04_04690.
(S)-2-Aminobutanoate <=> 2-Oxobutanoate. (S)-2-Aminobutanoate + 2-Oxoglutarate <=> 2-Oxobutanoate + L-Glutamate (R10991, EC 2.6.1.42). Catalysed by branched-chain amino acid aminotransferase: A4V04_07165.
H. pylori KDO2-lipid IVA <=> Stearoyl-KDO2-lipid IVA. Octadecanoyl-[acyl-carrier protein] + H. pylori KDO2-lipid IVA <=> Stearoyl-KDO2-lipid IVA + Acyl-carrier protein (R12193, EC 2.3.1.-). Catalysed by Kdo2-lipid IVA lauroyltransferase/acyltransferase: A4V04_09270.
Acyl-[acyl-carrier protein] + Malonyl-[acyl-carrier protein] <=> 3-Oxoacyl-[acyl-carrier protein] + CO2 + Acyl-carrier protein (R02768, EC 2.3.1.179). Catalysed by 3-oxoacyl-[acyl-carrier-protein] synthase II: A4V04_02885.

## Other genes on the map
A4V04_10595: F0F1 ATP synthase subunit A [K02108]
A4V04_10605: F0F1 ATP synthase subunit B [K02109]
A4V04_10600: F0F1 ATP synthase subunit C [K02110]
A4V04_10615: F0F1 ATP synthase subunit alpha [K02111; EC 7.1.2.2, 7.2.2.1]
A4V04_10625: F0F1 ATP synthase subunit beta [K02112; EC 7.1.2.2, 7.2.2.1]
A4V04_10610: F0F1 ATP synthase subunit delta [K02113]
A4V04_10630: F0F1 ATP synthase subunit epsilon [K02114]
A4V04_10620: F0F1 ATP synthase subunit gamma [K02115]
A4V04_08705: lipopolysaccharide heptosyltransferase I [K02841; EC 2.4.99.23]
A4V04_01280: heptosyltransferase [K02843; EC 2.4.99.24]
A4V04_11975: cell division protein [K03587; EC 3.4.16.4]
A4V04_06130: monofunctional biosynthetic peptidoglycan transglycosylase [K03814; EC 2.4.99.28]
A4V04_01535: FAD-dependent oxidoreductase [K03885; EC 1.6.5.9]
A4V04_12715: penicillin-binding protein [K05366; EC 2.4.99.28, 3.4.16.4]
A4V04_09750: penicillin-binding protein 2 [K05515; EC 3.4.16.4]
A4V04_12145: D-alanyl-D-alanine carboxypeptidase/D-alanyl-D-alanine-endopeptidase [K07259; EC 3.4.16.4, 3.4.21.-]
A4V04_11385: hypothetical protein [K19200]
